Carbon fixation pathways in prokaryotes - Lactobacillus johnsonii NCC 533
KEGG pathway ljo00720
Organism: Lactobacillus johnsonii NCC 533 (Prokaryotes > Bacteria > Bacilli > Lactobacillus)
Genes are placed on KEGG's reference pathway by orthology. The organism may not use every step.
Class: Metabolism > Energy metabolism

Carbon fixation is an important pathway for autotrophs living in various environments. Plants and cyanobacteria fix CO2 as organic compounds using solar energy mainly by the reductive pentose phosphate cycle (also called Calvin cycle, Calvin-Benson cycle, or Calvin-Benson-Bassham cycle). There are, at least, five additional carbon fixation pathways known to exist in autotrophic bacteria and archaea, which differ in reducing compounds, energy source, and oxygen sensitivity of enzymes. (i) The reductive citric acid cycle (Arnon-Buchanan cycle) is found in microaerophiles and anaerobes, such as green sulfur bacteria. In one complete turn of this cycle, four molecules of CO2 are fixed by the enzymes that are sensitive to oxygen, resulting in the production of one molecule of oxaloacetate, which is itself an intermediate of the cycle. (ii) The reductive acetyl-CoA pathway (Wood-Ljungdahl pathway) is found in strictly anaerobic bacteria and archaea (Proteobacteria, Planctomycetes, Spirochaetes, and Euryarchaeota), some of which are methane-forming. A bifunctional enzyme, carbon monoxide dehydrogenase/acetyl-CoA synthase, catalyzes the reactions from CO2 to CO and from CO2 to a methyl group, and then to generate acetyl-CoA. (iii) The 3-hydroxypropionate bicycle is found in some green non-sulphur bacteria of the family Chloroflexaceae. In one complete turn of this bicycle, three molecules of bicarbonate are converted into one molecule of pyruvate. In addition, this bicycle provides the secondary benefit of useful intermediates for biosynthesis: acetyl-CoA, glyoxylate, and succinyl-CoA. (iv) The hydroxypropionate-hydroxybutyrate cycle is found in aerobic Crenarchaeota, Acidianus, Metallosphaera, and Sulfolobales. Some of the intermediates and the carboxylation reactions are the same as in the 3-hydroxypropionate bicycle. One complete turn of this cycle generates two molecules of acetyl-CoA, one of which is reutilized in the the cycle and the other is removed for cell material biosynthesis. (v) The dicarboxylate-hydroxybutyrate cycle was named after its intermediates: succinate (a kind of dicarboxylate) and hydroxybutyrate. This cycle has been found only in Ignicoccus hospitals, a strictly anaerobic hyperthermophilic archaea. Recent genome study suggests that this cycle may exist in Desulfurococcales (to which Ignicoccus belongs) and Thermoproteales (a taxon close to the origin of archaea). The first half of the cycle, from acetyl-CoA to succinate-CoA, corresponds to the reductive citric acid cycle and the latter half of the cycle, from succinate-CoA to two molecules of acetyl-CoA, corresponds to the hydroxypropionate-hydroxybutyrate cycle.

## Phosphate acetyltransferase-acetate kinase pathway, acetyl-CoA => acetate (module M00579, complete in this genome)
1) Acetyl-CoA <=> Acetyl phosphate. Acetyl-CoA + Orthophosphate <=> CoA + Acetyl phosphate (R00230, EC 2.3.1.8). Catalysed by phosphate acetyltransferase: LJ_0884.
2) Acetyl phosphate <=> Acetate. ATP + Acetate <=> ADP + Acetyl phosphate (R00315, EC 2.7.2.1). Catalysed by acetate kinase: LJ_0485, LJ_0912.

## Further reactions
- Fumarate <=> (S)-Malate. (S)-Malate <=> Fumarate + H2O (R01082, EC 4.2.1.2). Catalysed by fumarate hydratase, class II: LJ_1405.
- Acetoacetyl-CoA => Acetyl-CoA. 2 Acetyl-CoA <=> CoA + Acetoacetyl-CoA (R00238, EC 2.3.1.9). Catalysed by acetyl-CoA C-acetyltransferase: LJ_1609.
- Phosphoenolpyruvate => Oxaloacetate. Orthophosphate + Oxaloacetate <=> H2O + Phosphoenolpyruvate + CO2 (R00345, EC 4.1.1.31). Catalysed by phosphoenolpyruvate carboxylase: LJ_1272, LJ_1273.
- Formate + Tetrahydrofolate => 10-Formyltetrahydrofolate. Tetrahydrofolate + Formate + ATP <=> ADP + Orthophosphate + 10-Formyltetrahydrofolate (R00943, EC 6.3.4.3). Catalysed by formate--tetrahydrofolate ligase: LJ_1188.
- 10-Formyltetrahydrofolate => 5,10-Methenyltetrahydrofolate. 5,10-Methenyltetrahydrofolate + H2O <=> 10-Formyltetrahydrofolate + H+ (R01655, EC 3.5.4.9). Catalysed by methylenetetrahydrofolate dehydrogenase (NADP+) / methenyltetrahydrofolate cyclohydrolase: LJ_1215, LJ_1550.
- 5,10-Methenyltetrahydrofolate => 5,10-Methylenetetrahydrofolate. 5,10-Methylenetetrahydrofolate + NADP+ <=> 5,10-Methenyltetrahydrofolate + NADPH (R01220, EC 1.5.1.5). Catalysed by methylenetetrahydrofolate dehydrogenase (NADP+) / methenyltetrahydrofolate cyclohydrolase: LJ_1215, LJ_1550.

## Modules complete in this genome
- Phosphate acetyltransferase-acetate kinase pathway, acetyl-CoA => acetate (M00579)
